One subsystem of Pseudomonas_aeruginosa_RMI_SEED_model (liaochen1988/Source_code_for_Pseudomonas_Metabolomics_Paper), a genome-scale metabolic model of Pseudomonas aeruginosa: 39 reactions and 38 genes.
The model file names no subsystems; reactions are grouped by the subsystem or pathway that their identifiers have in BiGG, VMH, KEGG or MetaCyc, so a group may be only a fragment of its pathway.

- ATP + CMP + H+ <=> ADP + CDP in the cytosol_0. ATP:CMP phosphotransferase (EC 2.7.4.14, 2.7.4.25), encoded by fig|287.6626.peg.1974.
- CDP + trdrd => H2O + dCDP + trdox in the cytosol_0. 2'-Deoxycytidine diphosphate:oxidized-thioredoxin 2'-oxidoreductase (EC 1.17.4.1), encoded by fig|287.6626.peg.4924 or fig|287.6626.peg.4923.
- ATP + dCDP <=> ADP + dCTP in the cytosol_0. ATP dCDP phosphotransferase (EC 2.7.4.6), encoded by fig|287.6626.peg.1241.
- H2O + H+ + dCTP => NH3 + dUTP in the cytosol_0. dCTP aminohydrolase (EC 3.5.4.13), encoded by fig|287.6626.peg.1639.
- ATP + dUDP <=> ADP + dUTP in the cytosol_0. ATP dUDP phosphotransferase (EC 2.7.4.6), encoded by fig|287.6626.peg.1241.
- H2O + dUTP => PPi + 2 H+ + dUMP in the cytosol_0. dUTP nucleotidohydrolase (EC 3.6.1.19, 3.6.1.23), encoded by fig|287.6626.peg.6243 or fig|287.6626.peg.4093.
- ATP + H+ + dUMP <=> ADP + dUDP in the cytosol_0. ATP dUMP phosphotransferase (EC 2.7.4.4, 2.7.4.9), encoded by fig|287.6626.peg.1477 or fig|287.6626.peg.6258.
- 5-10-Methylenetetrahydrofolate + dUMP => dTMP + Dihydrofolate in the cytosol_0. 5,10-Methylenetetrahydrofolate:dUMP C-methyltransferase (EC 2.1.1.45), encoded by fig|287.6626.peg.365.
- ATP + H+ + dTMP <=> ADP + dTDP in the cytosol_0. ATP:dTMP phosphotransferase (EC 2.7.4.12, 2.7.4.13, 2.7.4.9), encoded by fig|287.6626.peg.2176.
- ATP + dTDP <=> ADP + TTP in the cytosol_0. ATP dTDP phosphotransferase (EC 2.7.4.6), encoded by fig|287.6626.peg.1241.
- ATP + H+ + dCMP <=> ADP + dCDP in the cytosol_0. ATP dCMP phosphotransferase (EC 2.7.4.14, 2.7.4.25), encoded by fig|287.6626.peg.1974.
- NADPH + H+ + trdox <=> NADP + trdrd in the cytosol_0. NADPH oxidized thioredoxin oxidoreductase (EC 1.6.4.5, 1.8.1.9), encoded by fig|287.6626.peg.2682 or fig|287.6626.peg.5251 or fig|287.6626.peg.805.
- CTP + trdrd => H2O + dCTP + trdox in the cytosol_0. 2 Deoxyuridine 5 triphosphate oxydized thioredoxin 2 oxidoreductase (EC 1.17.4.2), encoded by fig|287.6626.peg.4132.
- UTP + trdrd => H2O + dUTP + trdox in the cytosol_0. 2 Deoxyuridine 5 triphosphate oxydized thioredoxin 2 oxidoreductase (EC 1.17.4.2), encoded by fig|287.6626.peg.4132.
- UDP + trdrd => H2O + dUDP + trdox in the cytosol_0. 2 Deoxyuridine 5 diphosphate oxidized thioredoxin 2 oxidoreductase (EC 1.17.4.1), encoded by fig|287.6626.peg.4924 or fig|287.6626.peg.4923.
- ATP + CDP <=> ADP + CTP in the cytosol_0. ATP CDP phosphotransferase (EC 2.7.4.6), encoded by fig|287.6626.peg.1241.
- ATP + NH3 + UTP <=> ADP + Phosphate + CTP + 2 H+ in the cytosol_0. UTP:ammonia ligase(ADP-forming) (EC 6.3.4.2), encoded by fig|287.6626.peg.1494 or fig|287.6626.peg.1615.
- H2O + CTP + H+ => NH3 + UTP in the cytosol_0. CTP aminohydrolase (EC 3.5.4.13), encoded by fig|287.6626.peg.1639.
- H2O + ATP + L-Glutamine + UTP => ADP + Phosphate + L-Glutamate + CTP + 2 H+ in the cytosol_0. UTP L glutamine amido ligase ADP forming (EC 6.3.4.2), encoded by fig|287.6626.peg.1494 or fig|287.6626.peg.1615.
- ATP + UDP <=> ADP + UTP in the cytosol_0. ATP UDP phosphotransferase (EC 2.7.4.6), encoded by fig|287.6626.peg.1241.
- H2O + H+ + Cytosine => NH3 + Uracil in the cytosol_0. Cytosine aminohydrolase (EC 3.5.4.1), encoded by fig|287.6626.peg.465.
- Uracil + PRPP => PPi + H+ + UMP in the cytosol_0. UMP diphosphate phospho alpha D ribosyltransferase (EC 2.4.2.9), encoded by fig|287.6626.peg.428 and fig|287.6626.peg.3767.
- ATP + H+ + UMP <=> ADP + UDP in the cytosol_0. ATP UMP phosphotransferase (EC 2.7.4.14, 2.7.4.22, 2.7.4.4), encoded by fig|287.6626.peg.1477 or fig|287.6626.peg.1370 or fig|287.6626.peg.6258.
- H2O + S-Dihydroorotate <=> H+ + N-Carbamoyl-L-aspartate in the cytosol_0. (S)-Dihydroorotate amidohydrolase (EC 3.5.2.3), encoded by (fig|287.6626.peg.426 or fig|287.6626.peg.1613 or fig|287.6626.peg.6472) or fig|287.6626.peg.5997.
- ITP + Cytidine <=> CMP + H+ + IDP in the cytosol_0. ITP:cytidine 5'-phosphotransferase (EC 2.7.1.48), encoded by fig|287.6626.peg.1974.
- Phosphate + Thymidine <=> Thymine + deoxyribose-1-phosphate in the cytosol_0. thymidine phosphate deoxy alpha D ribosyltransferase (EC 2.4.2.2, 2.4.2.4), encoded by fig|287.6626.peg.3517.
- H2O + H+ + 5-Methylcytosine => NH3 + Thymine in the cytosol_0. 5-Methylcytosine aminohydrolase (EC 3.5.4.1), encoded by fig|287.6626.peg.465.
- H2O + UppppU => UTP + H+ + UMP in the cytosol_0. P1 P4 bis5 uridyl tetraphosphate uridylohydrolase (EC 3.6.1.17), encoded by fig|287.6626.peg.4637 or fig|287.6626.peg.679 or fig|287.6626.peg.1836.
- H2O + 2 ATP + L-Glutamine + H2CO3 => 2 ADP + Phosphate + L-Glutamate + 2 H+ + Carbamoylphosphate in the cytosol_0. hydrogen carbonate L glutamine amido ligase ADP forming carbamate phosphorylating (EC 6.3.5.5), encoded by fig|287.6626.peg.5648 and fig|287.6626.peg.5646.
- L-Aspartate + Carbamoylphosphate => Phosphate + H+ + N-Carbamoyl-L-aspartate in the cytosol_0. Carbamoyl-phosphate:L-aspartate carbamoyltransferase (EC 2.1.3.2), encoded by fig|287.6626.peg.427.
- H2O + H+ + Deoxycytidine => NH3 + Deoxyuridine in the cytosol_0. Deoxycytidine aminohydrolase (EC 3.5.4.14, 3.5.4.5), encoded by fig|287.6626.peg.4272.
- H2O + Hydrouracil => H+ + 3-Ureidopropanoate in the cytosol_0. 5,6-Dihydrouracil amidohydrolase (EC 3.5.2.2), encoded by fig|287.6626.peg.469.
- H2O + 2 H+ + 3-Ureidopropanoate => CO2 + NH3 + beta-Alanine in the cytosol_0. N-Carbamoyl-beta-alanine amidohydrolase (EC 3.5.1.6), encoded by fig|287.6626.peg.473.
- H2O + H+ + Cytidine => NH3 + Uridine in the cytosol_0. Cytidine aminohydrolase (EC 3.5.4.5), encoded by fig|287.6626.peg.4272.
- H2O + Dihydrothymine => H+ + 3-Ureidoisobutyrate in the cytosol_0. 5,6-Dihydrothymine amidohydrolase (EC 3.5.2.2), encoded by fig|287.6626.peg.469.
- H2O + 2 H+ + 3-Ureidoisobutyrate => CO2 + NH3 + 3-Aminoisobutanoate in the cytosol_0. 3-Ureidoisobutyrate amidohydrolase (EC 3.5.1.6), encoded by fig|287.6626.peg.473.
- NAD + S-Dihydroorotate => H+ + Orotate + NADH in the cytosol_0. S dihydroorotate NAD oxidoreductase (EC 1.3.1.14, 1.3.3.2), encoded by unknown gene.
- PRPP + Orotate => PPi + H+ + Orotidylic acid in the cytosol_0. Orotidine 5 phosphate diphosphate phospho alpha D ribosyl transferase (EC 2.4.2.10), encoded by fig|287.6626.peg.6253 or fig|287.6626.peg.2022.
- H+ + Orotidylic acid => CO2 + UMP in the cytosol_0. orotidine 5 phosphate carboxy lyase UMP forming (EC 4.1.1.23), encoded by fig|287.6626.peg.2285.

Genes: fig|287.6626.peg.1974, fig|287.6626.peg.1241, fig|287.6626.peg.473, fig|287.6626.peg.4132, fig|287.6626.peg.2285, fig|287.6626.peg.465, fig|287.6626.peg.6253, fig|287.6626.peg.2022, fig|287.6626.peg.426, fig|287.6626.peg.1613, fig|287.6626.peg.6472, fig|287.6626.peg.5997, fig|287.6626.peg.3517, fig|287.6626.peg.428, fig|287.6626.peg.3767, fig|287.6626.peg.1494, fig|287.6626.peg.1615, fig|287.6626.peg.427, fig|287.6626.peg.4637, fig|287.6626.peg.679, fig|287.6626.peg.1836, fig|287.6626.peg.1639, fig|287.6626.peg.5648, fig|287.6626.peg.5646, fig|287.6626.peg.1477, fig|287.6626.peg.6258, fig|287.6626.peg.4272, fig|287.6626.peg.469, fig|287.6626.peg.4924, fig|287.6626.peg.4923, fig|287.6626.peg.1370, fig|287.6626.peg.6243, fig|287.6626.peg.4093, fig|287.6626.peg.2176, fig|287.6626.peg.2682, fig|287.6626.peg.5251, fig|287.6626.peg.805, fig|287.6626.peg.365

Subsystem: Pyrimidine metabolism